One subsystem of AGORA2 Citrobacter nov ERR2221352, a genome-scale metabolic model of Citrobacter nov ERR2221352, version 2.01: 24 reactions and 38 genes.

- CO2 + NADH + Succinyl-CoA → 2-Oxoglutarate + CoA + NAD+ in the cytosol. 2-Oxogluterate synthase (EC 1.2.4.2, 1.8.1.4, 2.3.1.61), encoded by ERR2221352.contigs.RAST.CDS.1860 or ERR2221352.contigs.RAST.CDS.1859. MetaNetX MNXR595.
- D-Glyceraldehyde + H+ + NADH ⇌ Glycerol + NAD+ in the cytosol. alcohol dehydrogenase (glycerol) (EC 1.1.1.1), encoded by ERR2221352.contigs.RAST.CDS.1274 or ERR2221352.contigs.RAST.CDS.3318 or ERR2221352.contigs.RAST.CDS.885 or ERR2221352.contigs.RAST.CDS.2650. MetaNetX MNXR68334.
- H2O + (S)-lactaldehyde + NAD+ → 2 H+ + L-lactate + NADH in the cytosol. Lactaldehyde Dehydrogenase (EC 1.2.1.22), encoded by ERR2221352.contigs.RAST.CDS.1273 or ERR2221352.contigs.RAST.CDS.1511 or ERR2221352.contigs.RAST.CDS.3349. Rhea 14280; KEGG R01446; MetaNetX MNXR101018.
- 2 Ferricytochrome c + L-lactate → 2 Ferrocytochrome C + 2 H+ + Pyruvate in the cytosol. L-Lactate dehydrogenase, irreversible, encoded by ERR2221352.contigs.RAST.CDS.1287.
- D-lactate + NAD+ ⇌ H+ + NADH + Pyruvate in the cytosol. D-Lactate Dehydrogenase (EC 1.1.1.28), encoded by ERR2221352.contigs.RAST.CDS.4198 or ERR2221352.contigs.RAST.CDS.3339. Rhea 16372; KEGG R00704; MetaNetX MNXR101037.
- CoA + Pyruvate → Acetyl-CoA + Formate in the cytosol. pyruvate formate lyase (EC 2.3.1.54), encoded by (ERR2221352.contigs.RAST.CDS.1691 or ERR2221352.contigs.RAST.CDS.627 or ERR2221352.contigs.RAST.CDS.1753 or ERR2221352.contigs.RAST.CDS.3810 or ERR2221352.contigs.RAST.CDS.976) or (ERR2221352.contigs.RAST.CDS.3809 or ERR2221352.contigs.RAST.CDS.1692 or ERR2221352.contigs.RAST.CDS.1752). MetaNetX MNXR4175.
- Acetaldehyde + CoA + NAD+ ⇌ Acetyl-CoA + H+ + NADH in the cytosol. acetaldehyde dehydrogenase (acetylating) (EC 1.2.1.10), encoded by ERR2221352.contigs.RAST.CDS.885 or ERR2221352.contigs.RAST.CDS.4484. MetaNetX MNXR353.
- Acetyl-CoA + Carboxybiotin-carboxyl-carrier protein → Holocarboxylase (biotin covalent bound to Lys residue of apoC) + Malonyl-CoA in the cytosol. Acetyl-CoA:carbon-dioxide ligase (ADP-forming) (EC 6.4.1.2), encoded by ERR2221352.contigs.RAST.CDS.4387 and ERR2221352.contigs.RAST.CDS.2334. MetaNetX MNXR48676.
- Acetyl-CoA + CO2 + Reduced ferredoxin ⇌ CoA + Oxidized ferredoxin + H+ + Pyruvate in the cytosol. Pyruvate-flavodoxin oxidoreductase (EC 1.2.7.-) (EC 1.2.7.1), encoded by ERR2221352.contigs.RAST.CDS.3336. MetaNetX MNXR84837.
- H2O + Pyruvate + Ubiquinone-8 → Acetate + CO2 + Ubiquinol-8 in the cytosol. pyruvate oxidase (EC 1.2.2.2), encoded by ERR2221352.contigs.RAST.CDS.4157. MetaNetX MNXR55841.
- Acetate + ATP ⇌ Acetyl phosphate + ADP in the cytosol. acetate kinase (EC 2.7.2.1), encoded by ERR2221352.contigs.RAST.CDS.4364 or ERR2221352.contigs.RAST.CDS.977. MetaNetX MNXR390.
- Acetyl phosphate + H2O → Acetate + H+ + phosphate in the cytosol. acylphosphatase (2) (EC 3.6.1.7), encoded by ERR2221352.contigs.RAST.CDS.1634. MetaNetX MNXR461.
- Acetyl-CoA + phosphate ⇌ Acetyl phosphate + CoA in the cytosol. phosphotransacetylase (EC 2.3.1.8), encoded by ERR2221352.contigs.RAST.CDS.4365. MetaNetX MNXR4502.
- H+ + Pyruvate → Acetaldehyde + CO2 in the cytosol. pyruvate decarboxylase (EC 4.1.1.1), encoded by ERR2221352.contigs.RAST.CDS.4435. MetaNetX MNXR4550.
- L-lactate + Ubiquinone-8 → Pyruvate + Ubiquinol-8 in the cytosol. L-Lactate dehydrogenase (ubiquinone) (EC 1.1.2.3), encoded by ERR2221352.contigs.RAST.CDS.1287. MetaNetX MNXR55668.
- L-lactate + Menaquinone 8 → Menaquinol 8 + Pyruvate in the cytosol. L-Lactate dehydrogenase (menaquinone) (EC 1.1.2.3), encoded by ERR2221352.contigs.RAST.CDS.1287. MetaNetX MNXR69304.
- L-malate + NADP+ → CO2 + NADPH + Pyruvate in the cytosol. Malic Enzyme (NADP) (EC 1.1.1.40), encoded by ERR2221352.contigs.RAST.CDS.4492. Rhea 18256; KEGG R00216; MetaNetX MNXR101443.
- H+ + Oxaloacetate + phosphate ⇌ CO2 + H2O + Phosphoenolpyruvate in the cytosol. phosphoenolpyruvate carboxylase, reversible (EC 4.1.1.31), encoded by ERR2221352.contigs.RAST.CDS.1566. MetaNetX MNXR4381.
- glycerone + Phosphoenolpyruvate → Dihydroxyacetone phosphate + Pyruvate in the cytosol. Dihydroxyacetone phosphotransferase (EC 2.7.1.121), encoded by ERR2221352.contigs.RAST.CDS.830 or ERR2221352.contigs.RAST.CDS.830 or ERR2221352.contigs.RAST.CDS.830 or ERR2221352.contigs.RAST.CDS.831 or ERR2221352.contigs.RAST.CDS.830 or ERR2221352.contigs.RAST.CDS.832. MetaNetX MNXR1539.
- Dihydroxyacetone phosphate → methylglyoxal + phosphate in the cytosol. Methylglyoxal Synthase (EC 4.2.3.3), encoded by ERR2221352.contigs.RAST.CDS.1639. Rhea 17940; KEGG R01016; MetaNetX MNXR101551.
- Reduced glutathione + methylglyoxal → (R)-S-lactoylglutathionate(1-) in the cytosol. Lactoylglutathione Lyase (EC 4.4.1.5), encoded by ERR2221352.contigs.RAST.CDS.3158. Rhea 19072; KEGG R02530; MetaNetX MNXR100355.
- H2O + (R)-S-lactoylglutathionate(1-) → Reduced glutathione + H+ + D-lactate in the cytosol. Hydroxyacylglutathione Hydrolase (EC 3.1.2.6), encoded by ERR2221352.contigs.RAST.CDS.139. Rhea 25248; KEGG R01736; MetaNetX MNXR100353.
- 2 Ferricytochrome c + D-lactate → 2 Ferrocytochrome C + 2 H+ + Pyruvate in the cytosol. D-Lactate dehydrogenase irreversible (EC 1.1.2.4, 1.1.2.5), encoded by ERR2221352.contigs.RAST.CDS.4198 or ERR2221352.contigs.RAST.CDS.3339. MetaNetX MNXR68632.
- D-lactate + Ubiquinone-8 → Pyruvate + Ubiquinol-8 in the cytosol. D-lactate dehydrogenase (EC 1.1.2.4), encoded by ERR2221352.contigs.RAST.CDS.4198 or ERR2221352.contigs.RAST.CDS.3339. MetaNetX MNXR69308.

Genes: ERR2221352.contigs.RAST.CDS.885, ERR2221352.contigs.RAST.CDS.4484, ERR2221352.contigs.RAST.CDS.4387, ERR2221352.contigs.RAST.CDS.2334, ERR2221352.contigs.RAST.CDS.4364, ERR2221352.contigs.RAST.CDS.977, ERR2221352.contigs.RAST.CDS.1634, ERR2221352.contigs.RAST.CDS.1860, ERR2221352.contigs.RAST.CDS.1859, ERR2221352.contigs.RAST.CDS.1274, ERR2221352.contigs.RAST.CDS.3318, ERR2221352.contigs.RAST.CDS.2650, ERR2221352.contigs.RAST.CDS.830, ERR2221352.contigs.RAST.CDS.831, ERR2221352.contigs.RAST.CDS.832, ERR2221352.contigs.RAST.CDS.4198, ERR2221352.contigs.RAST.CDS.3339, ERR2221352.contigs.RAST.CDS.139, ERR2221352.contigs.RAST.CDS.1273, ERR2221352.contigs.RAST.CDS.1511, ERR2221352.contigs.RAST.CDS.3349, ERR2221352.contigs.RAST.CDS.3158, ERR2221352.contigs.RAST.CDS.1287, ERR2221352.contigs.RAST.CDS.4492, ERR2221352.contigs.RAST.CDS.1639, ERR2221352.contigs.RAST.CDS.1691, ERR2221352.contigs.RAST.CDS.627, ERR2221352.contigs.RAST.CDS.1753, ERR2221352.contigs.RAST.CDS.3810, ERR2221352.contigs.RAST.CDS.976, ERR2221352.contigs.RAST.CDS.3809, ERR2221352.contigs.RAST.CDS.1692, ERR2221352.contigs.RAST.CDS.1752, ERR2221352.contigs.RAST.CDS.3336, ERR2221352.contigs.RAST.CDS.4157, ERR2221352.contigs.RAST.CDS.1566, ERR2221352.contigs.RAST.CDS.4365, ERR2221352.contigs.RAST.CDS.4435

Subsystem: Pyruvate metabolism